One subsystem of 544581.4 (emmamglass/ProbioticsAndWomensHealth), a genome-scale metabolic model of Actinomyces johnsonii: 12 reactions and 14 genes.
The model file names no subsystems; reactions are grouped by the subsystem or pathway that their identifiers have in BiGG, VMH, KEGG or MetaCyc, so a group may be only a fragment of its pathway.
The model names genes by KEGG entries, such as avc:NCTC10951_00781. These are probably homologs, not this organism's own genes.

1. Phosphoribosyladenosine Triphosphate:Pyrophosphate Phosphoribosyltransferase, EC 2.4.2.17
   PRPP + ATP → PPi + H+ + Phosphoribosyl-ATP  (cytosol)
   Genes: avc:NCTC10951_00781

2. Phosphoribosyl-Atp Pyrophosphatase, EC 3.6.1.31
   Phosphoribosyl-ATP + H2O → Phosphoribosyl-AMP + PPi + 2 H+  (cytosol)
   Genes: avc:NCTC10951_00782

3. 1-(5-phospho-D-ribosyl)-AMP 1,6-hydrolase, EC 3.5.4.19
   H2O + Phosphoribosyl-AMP ⇌ phosphoribosylformiminoaicar-phosphate  (cytosol)
   Genes: avc:NCTC10951_00879

4. 1-(5-Phosphoribosyl)-5-[(5-Phosphoribosylamino)Methylideneamino]Imidazole-4-Carboxamide Ketol-Isomerase, EC 5.3.1.16
   phosphoribosylformiminoaicar-phosphate ⇌ phosphoribulosylformimino-AICAR-phosphate  (cytosol)
   Genes: mta:Moth_2032

5. GLUTAMIDOTRANS-RXN, EC 2.4.2.-, 4.1.3.-, 4.3.2.10
   phosphoribulosylformimino-AICAR-phosphate + L-Glutamine → D-erythro-imidazol-glycerol-phosphate + AICAR + L-Glutamate + H+  (cytosol)
   Genes: avc:NCTC10951_01048 or rsy:RSUY_05230 or avc:NCTC10951_00883

6. 5-Amino-2-oxopentanoate:2-oxoglutarate aminotransferase, EC 2.6.1.9
   imidazole acetol-phosphate + L-Glutamate ⇌ L-histidinol-phosphate + 2-Oxoglutarate  (cytosol)
   Genes: avc:NCTC10951_02140 or avc:NCTC10951_01052

7. HISTIDPHOS-RXN, EC 3.1.3.15
   H2O + L-histidinol-phosphate → L-Histidinol + Phosphate  (cytosol)
   Genes: avc:NCTC10951_01448

8. Histidinol dehydrogenase, EC 1.1.1.23
   NAD + L-Histidinol ⇌ NADH + H+ + L-Histidinal  (cytosol)
   Genes: avc:NCTC10951_01062

9. Histidinal dehydrogenase, EC 1.1.1.23
   L-Histidinal + H2O + NAD ⇌ L-Histidine + NADH + 2 H+  (cytosol)
   Genes: avc:NCTC10951_01062

10. D-erythro-1-(Imidazol-4-yl)glycerol 3-phosphate hydro-lyase, EC 4.2.1.19
   D-erythro-imidazol-glycerol-phosphate → H2O + imidazole acetol-phosphate  (cytosol)
   Genes: avc:NCTC10951_01051

11. 4-imidazolone-5-propanoate amidohydrolase, EC 3.5.2.7
   4-Imidazolone-5-propanoate + H2O → N-Formimino-L-glutamate  (cytosol)
   Genes: azz:DEW08_25555

12. N-Formimino-L-glutamate iminohydrolase, EC 3.5.3.13
   N-Formimino-L-glutamate + H2O ⇌ N-Formyl-L-glutamate + NH3  (cytosol)
   Genes: mno:Mnod_1040

Genes: avc:NCTC10951_00782, avc:NCTC10951_00781, avc:NCTC10951_00879, avc:NCTC10951_01048, rsy:RSUY_05230, avc:NCTC10951_00883, avc:NCTC10951_02140, avc:NCTC10951_01052, avc:NCTC10951_01448, mno:Mnod_1040, avc:NCTC10951_01051, azz:DEW08_25555, mta:Moth_2032, avc:NCTC10951_01062

Subsystem: Histidine metabolism